BiGGr 1441627_14: Reactions with no subsystem (part 1 of 4)
Organism: Escherichia coli str. Sanji (genome 1441627.14)
580 reactions and 258 genes.

1. Glycogen synthase (ADPGlc)
   ADP alpha-D-glucoside(2-) -> ADP(3-) + Glycogen + hydron  (cytosol)
   Genes: CNLHDLOB_03549

2. Glycogen phosphorylase
   Glycogen + hydrogenphosphate -> D-glucopyranose 1-phosphate(2-)  (cytosol)
   Genes: CNLHDLOB_03548 or CNLHDLOB_03538

3. Maltodextrin phosphorylase (maltoheptaose)
   Maltoheptaose + hydrogenphosphate <-> D-glucopyranose 1-phosphate(2-) + Maltohexaose  (cytosol)
   Genes: CNLHDLOB_03538

4. Maltodextrin phosphorylase (maltohexaose)
   Maltohexaose + hydrogenphosphate <-> D-glucopyranose 1-phosphate(2-) + Maltopentaose  (cytosol)
   Genes: CNLHDLOB_03538

5. Maltodextrin glucosidase (maltopentaose)
   water + Maltopentaose -> D-glucopyranose + Maltotetraose  (cytosol)
   Genes: CNLHDLOB_00475

6. Maltodextrin glucosidase (maltotetraose)
   water + Maltotetraose -> D-glucopyranose + Maltotriose  (cytosol)
   Genes: CNLHDLOB_00475

7. Maltodextrin glucosidase (maltotriose)
   water + Maltotriose -> D-glucopyranose + maltose  (cytosol)
   Genes: CNLHDLOB_00475

8. Amylomaltase (maltopentaose)
   maltose + Maltopentaose -> D-glucopyranose + Maltohexaose  (cytosol)
   Genes: CNLHDLOB_03537

9. Maltodextrin glucosidase (maltohexaose)
   water + Maltohexaose -> D-glucopyranose + Maltopentaose  (cytosol)
   Genes: CNLHDLOB_00475

10. Maltodextrin phosphorylase (maltopentaose)
   Maltopentaose + hydrogenphosphate <-> D-glucopyranose 1-phosphate(2-) + Maltotetraose  (cytosol)
   Genes: CNLHDLOB_03538

11. Amylomaltase (maltotetraose)
   maltose + Maltotetraose -> D-glucopyranose + Maltopentaose  (cytosol)
   Genes: CNLHDLOB_03537

12. Amylomaltase (maltohexaose)
   maltose + Maltohexaose -> D-glucopyranose + Maltoheptaose  (cytosol)
   Genes: CNLHDLOB_03537

13. Maltodextrin glucosidase (maltoheptaose)
   water + Maltoheptaose -> D-glucopyranose + Maltohexaose  (cytosol)
   Genes: CNLHDLOB_00475

14. Amylomaltase (maltotriose)
   maltose + Maltotriose -> D-glucopyranose + Maltotetraose  (cytosol)
   Genes: CNLHDLOB_03537

15. 1,4-alpha-glucan branching enzyme (glycogen -> bglycogen)
   Glycogen -> Branching glycogen  (cytosol)
   Genes: CNLHDLOB_03552

16. Glycogen phosphorylase
   Branching glycogen + hydrogenphosphate -> D-glucopyranose 1-phosphate(2-)  (cytosol)
   Genes: CNLHDLOB_03538 or CNLHDLOB_03548

17. 1,4-alpha-glucan branching enzyme (glycogen -> bglycogen)
   Branching glycogen -> Glycogen  (cytosol)
   Genes: CNLHDLOB_03551

18. Biomass reaction
   0.000223 (6R)-10-formyltetrahydrofolate(2-) [cytosol] + 0.000223 2-demethylmenaquinol-8 [cytosol] + 2.5e-05 di-mu-sulfido-diiron(2+) [cytosol] + 0.000248 tetra-mu3-sulfido-tetrairon(2+) [cytosol] + 0.000223 5-Methyltetrahydrofolate [cytosol] + 0.000279 acetyl-CoA(4-) [cytosol] + 0.000223 cobamamide [cytosol] + 0.499149 L-alanine [cytosol] + 0.000223 (S)-S-adenosyl-L-methionine [cytosol] + 0.28742 L-argininium(1+) [cytosol] + 0.234232 L-asparagine [cytosol] + 0.234232 L-aspartate(1-) [cytosol] + 75.5522 ATP(4-) [cytosol] + 2e-06 biotinate [cytosol] + 0.004952 calcium(2+) [cytosol] + 0.000223 chorismate(2-) [cytosol] + 0.004952 chloride [cytosol] + 0.002944 Cardiolipin (tetrahexadecanoyl, n-C16:0) [periplasm] + 0.00229 Cardiolipin (tetrahexadec-9-enoyl, n-C16:1) [periplasm] + 0.00118 Cardiolipin (tetraoctadec-11-enoyl, n-C18:1) [periplasm] + 0.000168 coenzyme A(4-) [cytosol] + 2.4e-05 cobalt(2+) [cytosol] + 0.008151 Core oligosaccharide lipid A [extracellular space] + 0.129799 CTP(4-) [cytosol] + 0.000674 copper(2+) [cytosol] + 0.088988 L-cysteine zwitterion [cytosol] + 0.024805 dATP(4-) [cytosol] + 0.025612 dCTP(4-) [cytosol] + 0.025612 dGTP(4-) [cytosol] + 0.024805 dTTP(4-) [cytosol] + 0.000223 enterobactin [cytosol] + 0.000223 Flavin adenine dinucleotide oxidized [cytosol] + 0.006388 iron(2+) [cytosol] + 0.007428 iron(3+) [cytosol] + 0.255712 L-glutamine [cytosol] + 0.255712 L-glutamate(1-) [cytosol] + 0.595297 glycine [cytosol] + 0.154187 Glycogen [cytosol] + 0.000223 glutathionate(1-) [cytosol] + 0.209121 GTP(4-) [cytosol] + 70.0288 water [cytosol] + 0.000223 ferroheme o(2-) [cytosol] + 0.092056 L-histidine zwitterion [cytosol] + 0.282306 L-isoleucine zwitterion [cytosol] + 0.18569 potassium(1+) [cytosol] + 0.437778 L-leucine zwitterion [cytosol] + 3e-06 Lipoate (protein bound) [cytosol] + 0.333448 L-lysinium(1+) [cytosol] + 3.1e-05 malonyl-CoA(5-) [cytosol] + 0.149336 L-methionine [cytosol] + 0.008253 magnesium(2+) [cytosol] + 0.000223 (6R)-5,10-methylenetetrahydrofolate(2-) [cytosol] + 0.000658 manganese(2+) [cytosol] + 7e-06 molybdate [cytosol] + 7e-06 Molybdopterin cytosine dinucleotide [cytosol] + 7e-06 Molybdopterin guanine dinucleotide [cytosol] + 0.000223 menaquinol-8 [cytosol] + 0.001345 Two linked disacharide tripeptide murein units (uncrosslinked, middle of chain) [periplasm] + 0.000605 Two disacharide linked murein units, tripeptide crosslinked tetrapeptide (A2pm->D-ala) (middle of chain) [periplasm] + 0.005381 Two linked disacharide tetrapeptide murein units (uncrosslinked, middle of chain) [periplasm] + 0.005448 Two disacharide linked murein units, tetrapeptide corsslinked tetrapeptide (A2pm->D-ala) (middle of chain) [periplasm] + 0.000673 Three disacharide linked murein units (tetrapeptide crosslinked tetrapeptide (A2pm->D-ala) & tetrapeptide corsslinked tetrapeptide (A2pm->D-ala)) (middle of chain) [periplasm] + 0.001787 NAD(1-) [cytosol] + 4.5e-05 NADH(2-) [cytosol] + 0.000112 NADP(3-) [cytosol] + 0.000335 NADPH(4-) [cytosol] + 0.012379 ammonium [cytosol] + 0.000307 nickel(2+) [cytosol] + 0.044164 1,2-dihexadecanoyl-sn-glycero-3-phosphoethanolamine zwitterion [periplasm] + 0.03435 Phosphatidylethanolamine (dihexadec-9enoyl, n-C16:1) [periplasm] + 0.017704 Phosphatidylethanolamine (dioctadec-11-enoyl, n-C18:1) [periplasm] + 0.010599 Phosphatidylglycerol (dihexadecanoyl, n-C16:0) [periplasm] + 0.008244 Phosphatidylglycerol (dihexadec-9-enoyl, n-C16:1) [periplasm] + 0.004249 Phosphatidylglycerol (dioctadec-11-enoyl, n-C18:1) [periplasm] + 0.180021 L-phenylalanine zwitterion [cytosol] + 0.000223 ferroheme b(2-) [cytosol] + 0.214798 L-proline [cytosol] + 0.03327 1,4-butanediammonium [cytosol] + 0.000223 pyridoxal 5'-phosphate(2-) [cytosol] + 0.000223 ubiquinol-8 [cytosol] + 0.000223 riboflavin [cytosol] + 0.209684 L-serine [cytosol] + 0.000223 siroheme(8-) [cytosol] + 0.004126 sulfate [cytosol] + 0.006744 spermidine(3+) [cytosol] + 9.8e-05 succinyl-CoA(5-) [cytosol] + 0.000223 (6S)-5,6,7,8-tetrahydrofolate(2-) [cytosol] + 0.000223 thiamine(1+) diphosphate(3-) [cytosol] + 0.246506 L-threonine zwitterion [cytosol] + 0.055234 L-tryptophan zwitterion [cytosol] + 0.133993 L-tyrosine [cytosol] + 5.5e-05 ditrans,polycis-undecaprenyl diphosphate(3-) [cytosol] + 0.140101 UTP(4-) [cytosol] + 0.411184 L-valine zwitterion [cytosol] + 0.000324 zinc(2+) [cytosol] -> 75.3772 ADP(3-) [cytosol] + 75.3772 hydron [cytosol] + 75.3732 hydrogenphosphate [cytosol] + 0.749831 diphosphate(3-) [cytosol]

19. Ribonucleoside-diphosphate reductase (ADP)
   ADP(3-) + Reduced thioredoxin -> dADP(3-) + water + Oxidized thioredoxin  (cytosol)
   Genes: (CNLHDLOB_02628 and CNLHDLOB_02293 and CNLHDLOB_02294) or (CNLHDLOB_03911 and CNLHDLOB_02293 and CNLHDLOB_02294)

20. Thioredoxin reductase (NADPH)
   hydron + NADPH(4-) + Oxidized thioredoxin -> NADP(3-) + Reduced thioredoxin  (cytosol)
   Genes: (CNLHDLOB_00951 and CNLHDLOB_03911) or (CNLHDLOB_02628 and CNLHDLOB_00951)

21. Ribonucleoside-diphosphate reductase (CDP)
   CDP(3-) + Reduced thioredoxin -> dCDP(3-) + water + Oxidized thioredoxin  (cytosol)
   Genes: (CNLHDLOB_03911 and CNLHDLOB_02293 and CNLHDLOB_02294) or (CNLHDLOB_02628 and CNLHDLOB_02293 and CNLHDLOB_02294)

22. Ribonucleoside-diphosphate reductase (UDP)
   Reduced thioredoxin + UDP(3-) -> dUDP(3-) + water + Oxidized thioredoxin  (cytosol)
   Genes: (CNLHDLOB_03911 and CNLHDLOB_02293 and CNLHDLOB_02294) or (CNLHDLOB_02293 and CNLHDLOB_02294 and CNLHDLOB_02628)

23. Phosphoadenylyl-sulfate reductase (thioredoxin)
   3'-phosphonato-5'-adenylyl sulfate(4-) + Reduced thioredoxin -> 2 hydron + adenosine 3',5'-bismonophosphate(4-) + sulfite + Oxidized thioredoxin  (cytosol)
   Genes: (CNLHDLOB_02628 and CNLHDLOB_02777) or (CNLHDLOB_03911 and CNLHDLOB_02777)

24. FMN adenylyltransferase
   ATP(4-) + FMN + hydron -> Flavin adenine dinucleotide oxidized + diphosphate(3-)  (cytosol)
   Genes: CNLHDLOB_00023

25. Glutamyl-tRNA reductase
   L-Glutamyl-tRNA(Glu) + hydron + NADPH(4-) -> (S)-4-amino-5-oxopentanoic acid + NADP(3-) + TRNA (Glu)  (cytosol)
   Genes: CNLHDLOB_01306

26. Glutamyl-tRNA synthetase
   ATP(4-) + L-glutamate(1-) + TRNA (Glu) -> adenosine 5'-monophosphate(2-) + L-Glutamyl-tRNA(Glu) + diphosphate(3-)  (cytosol)
   Genes: CNLHDLOB_02451

27. glutamate dehydrogenase (NADP)
   L-glutamate(1-) + water + NADP(3-) <-> 2-oxoglutarate(2-) + hydron + NADPH(4-) + ammonium  (cytosol)
   Genes: CNLHDLOB_01809 or (CNLHDLOB_03331 and CNLHDLOB_03330)

28. Beta-ketoacyl-ACP synthase
   Acetyl-ACP + hydron + Malonyl-[acyl-carrier protein] -> Acyl carrier protein + Acetoacetyl-ACP + carbon dioxide  (cytosol)
   Genes: CNLHDLOB_02386 or CNLHDLOB_01156

29. Acyl-[acyl-carrier-protein] synthetase (n-C14:0)
   Acyl carrier protein + ATP(4-) + tetradecanoate -> adenosine 5'-monophosphate(2-) + Myristoyl-ACP (n-C14:0ACP) + diphosphate(3-)  (cytosol)
   Genes: CNLHDLOB_01155 and CNLHDLOB_02852

30. Endotoxin Synthesis (myristoyl transferase)
   KDO(2)-lipid IV(A) with laurate + Myristoyl-ACP (n-C14:0ACP) -> Acyl carrier protein + (Kdo)2-lipid A(6-) (E. coli)  (cytosol)
   Genes: CNLHDLOB_01904

31. Malonyl-CoA-ACP transacylase
   Acyl carrier protein + malonyl-CoA(5-) <-> coenzyme A(4-) + Malonyl-[acyl-carrier protein]  (cytosol)
   Genes: CNLHDLOB_01155 and CNLHDLOB_01153

32. Malonyl-ACP decarboxylase
   hydron + Malonyl-[acyl-carrier protein] -> Acetyl-ACP + carbon dioxide  (cytosol)
   Genes: CNLHDLOB_02386

33. Acetyl-CoA ACP transacylase
   Acyl carrier protein + acetyl-CoA(4-) <-> Acetyl-ACP + coenzyme A(4-)  (cytosol)
   Genes: CNLHDLOB_01155 and CNLHDLOB_01152

34. Acyl-carrier protein synthase
   Apoprotein + coenzyme A(4-) -> Acyl carrier protein + hydron + adenosine 3',5'-bismonophosphate(4-)  (cytosol)
   Genes: CNLHDLOB_02609 or CNLHDLOB_03594

35. Acyl-[acyl-carrier-protein] synthetase  (n-C14:1)
   Acyl carrier protein + ATP(4-) + myristoleate -> adenosine 5'-monophosphate(2-) + diphosphate(3-) + Cis-tetradec-7-enoyl-[acyl-carrier protein] (n-C14:1)  (cytosol)
   Genes: CNLHDLOB_01155 and CNLHDLOB_02852

36. 3-oxoacyl-[acyl-carrier-protein] synthase (n-C16:1)
   hydron + Malonyl-[acyl-carrier protein] + Cis-tetradec-7-enoyl-[acyl-carrier protein] (n-C14:1) -> 3-oxo-cis-palm-9-eoyl-[acyl-carrier protein] + Acyl carrier protein + carbon dioxide  (cytosol)
   Genes: CNLHDLOB_02386

37. 3-oxoacyl-[acyl-carrier-protein] reductase (n-C16:1)
   3-oxo-cis-palm-9-eoyl-[acyl-carrier protein] + hydron + NADPH(4-) -> (R)-3-hydroxy-cis-palm-9-eoyl-[acyl-carrier protein] + NADP(3-)  (cytosol)
   Genes: CNLHDLOB_01154

38. 3-hydroxyacyl-[acyl-carrier-protein] dehydratase (n-C16:1)
   (R)-3-hydroxy-cis-palm-9-eoyl-[acyl-carrier protein] -> water + Trans-3-cis-9-palmitoleoyl-[acyl-carrier protein]  (cytosol)
   Genes: CNLHDLOB_01017 or CNLHDLOB_00175

39. Enoyl-[acyl-carrier-protein] reductase (NADH) (n-C16:1)
   hydron + NADH(2-) + Trans-3-cis-9-palmitoleoyl-[acyl-carrier protein] -> Cis-hexadec-9-enoyl-[acyl-carrier protein] (n-C16:1) + NAD(1-)  (cytosol)
   Genes: CNLHDLOB_01394

40. Endotoxin Synthesis (palmitoleoyl ACP)
   Cis-hexadec-9-enoyl-[acyl-carrier protein] (n-C16:1) + (KDO)2-lipid IVA(6-) -> Acyl carrier protein + KDO(2)-lipid IV(A) with palmitoleoyl  (cytosol)
   Genes: CNLHDLOB_02428

41. Acyl-[acyl-carrier-protein] synthetase  (n-C16:0)
   Acyl carrier protein + ATP(4-) + hexadecanoate -> adenosine 5'-monophosphate(2-) + Palmitoyl-ACP (n-C16:0ACP) + diphosphate(3-)  (cytosol)
   Genes: CNLHDLOB_01155 and CNLHDLOB_02852

42. Glycerol-3-phosphate acyltransferase (C16:0)
   sn-glycerol 3-phosphate(2-) + Palmitoyl-ACP (n-C16:0ACP) -> 1-palmitoyl-sn-glycerol 3-phosphate(2-) + Acyl carrier protein  (cytosol)
   Genes: CNLHDLOB_01155 and CNLHDLOB_04226

43. 1-hexadecanoyl-sn-glycerol 3-phosphate O-acyltransferase (n-C16:0)
   1-palmitoyl-sn-glycerol 3-phosphate(2-) + Palmitoyl-ACP (n-C16:0ACP) -> Acyl carrier protein + 1,2-dihexadecanoyl-sn-glycerol-3-phosphate(2-)  (cytosol)
   Genes: CNLHDLOB_03135

44. Acyl-[acyl-carrier-protein] synthetase  (n-C16:1)
   Acyl carrier protein + ATP(4-) + palmitoleate -> adenosine 5'-monophosphate(2-) + Cis-hexadec-9-enoyl-[acyl-carrier protein] (n-C16:1) + diphosphate(3-)  (cytosol)
   Genes: CNLHDLOB_02852 and CNLHDLOB_01155

45. 3-oxoacyl-[acyl-carrier-protein] synthase (n-C18:1)
   hydron + Cis-hexadec-9-enoyl-[acyl-carrier protein] (n-C16:1) + Malonyl-[acyl-carrier protein] -> 3-oxo-cis-vacc-11-enoyl-[acyl-carrier protein] + Acyl carrier protein + carbon dioxide  (cytosol)
   Genes: CNLHDLOB_01156

46. 3-oxoacyl-[acyl-carrier-protein] reductase (n-C18:1)
   3-oxo-cis-vacc-11-enoyl-[acyl-carrier protein] + hydron + NADPH(4-) -> (R)-3-hydroxy-cis-vacc-11-enoyl-[acyl-carrier protein] + NADP(3-)  (cytosol)
   Genes: CNLHDLOB_01154

47. 3-hydroxyacyl-[acyl-carrier-protein] dehydratase (n-C18:1)
   (R)-3-hydroxy-cis-vacc-11-enoyl-[acyl-carrier protein] -> water + Trans-3-cis-11-vacceoyl-[acyl-carrier protein]  (cytosol)
   Genes: CNLHDLOB_01017 or CNLHDLOB_00175

48. Enoyl-[acyl-carrier-protein] reductase (NADH) (n-C18:1)
   hydron + NADH(2-) + Trans-3-cis-11-vacceoyl-[acyl-carrier protein] -> NAD(1-) + Cis-octadec-11-enoyl-[acyl-carrier protein] (n-C18:1)  (cytosol)
   Genes: CNLHDLOB_01394

49. Glycerol-3-phosphate acyltransferase (C18:1)
   sn-glycerol 3-phosphate(2-) + Cis-octadec-11-enoyl-[acyl-carrier protein] (n-C18:1) -> 1-octadec-11-enoyl-sn-glycerol 3-phosphate + Acyl carrier protein  (cytosol)
   Genes: CNLHDLOB_01155 and CNLHDLOB_04226

50. 1-octadec-7-enoyl-sn-glycerol 3-phosphate O-acyltransferase (n-C18:1)
   1-octadec-11-enoyl-sn-glycerol 3-phosphate + Cis-octadec-11-enoyl-[acyl-carrier protein] (n-C18:1) -> Acyl carrier protein + 1,2-dioctadec-11-enoyl-sn-glycerol 3-phosphate  (cytosol)
   Genes: CNLHDLOB_03135

51. UDP-N-acetylglucosamine acyltransferase
   (R)-3-Hydroxytetradecanoyl-[acyl-carrier protein] + UDP-N-acetyl-alpha-D-glucosamine(2-) <-> Acyl carrier protein + UDP-3-O-[(3R)-3-hydroxytetradecanoyl]-N-acetylglucosamine(2-)  (cytosol)
   Genes: CNLHDLOB_01155 and CNLHDLOB_00176

52. Acyl-[acyl-carrier-protein] synthetase  (n-C18:1)
   Acyl carrier protein + ATP(4-) + oleate -> adenosine 5'-monophosphate(2-) + Cis-octadec-11-enoyl-[acyl-carrier protein] (n-C18:1) + diphosphate(3-)  (cytosol)
   Genes: CNLHDLOB_01155 and CNLHDLOB_02852

53. Acyl-(acyl carrier protein):phosphate acyltransferase (C18:1)
   hydron + Cis-octadec-11-enoyl-[acyl-carrier protein] (n-C18:1) + hydrogenphosphate -> Acyl carrier protein + Octadecanoyl-phosphate (n-C18:1)  (cytosol)
   Genes: CNLHDLOB_01155 and CNLHDLOB_01151

54. Acyl-[acyl-carrier-protein] synthetase  (n-C10:0)
   Acyl carrier protein + ATP(4-) + decanoate -> adenosine 5'-monophosphate(2-) + Decanoyl-ACP (n-C10:0ACP) + diphosphate(3-)  (cytosol)
   Genes: CNLHDLOB_01155 and CNLHDLOB_02852

55. 3-oxoacyl-[acyl-carrier-protein] synthase (n-C12:0)
   Decanoyl-ACP (n-C10:0ACP) + hydron + Malonyl-[acyl-carrier protein] -> 3-Oxododecanoyl-[acyl-carrier protein] + Acyl carrier protein + carbon dioxide  (cytosol)
   Genes: CNLHDLOB_01156 or CNLHDLOB_02386

56. 3-oxoacyl-[acyl-carrier-protein] reductase (n-C12:0)
   3-Oxododecanoyl-[acyl-carrier protein] + hydron + NADPH(4-) <-> (R)-3-Hydroxydodecanoyl-[acyl-carrier protein] + NADP(3-)  (cytosol)
   Genes: CNLHDLOB_01154

57. 3-hydroxyacyl-[acyl-carrier-protein] dehydratase (n-C12:0)
   (R)-3-Hydroxydodecanoyl-[acyl-carrier protein] -> water + Trans-Dodec-2-enoyl-[acyl-carrier protein]  (cytosol)
   Genes: CNLHDLOB_00175 or CNLHDLOB_01017

58. Enoyl-[acyl-carrier-protein] reductase (NADPH) (n-C12:0)
   hydron + NADPH(4-) + Trans-Dodec-2-enoyl-[acyl-carrier protein] -> Dodecanoyl-ACP (n-C12:0ACP) + NADP(3-)  (cytosol)
   Genes: CNLHDLOB_01394

59. Endotoxin Synthesis (lauroyl transferase)
   Dodecanoyl-ACP (n-C12:0ACP) + (KDO)2-lipid IVA(6-) -> Acyl carrier protein + KDO(2)-lipid IV(A) with laurate  (cytosol)
   Genes: CNLHDLOB_01114

60. Acyl-[acyl-carrier-protein] synthetase  (n-C8:0)
   Acyl carrier protein + ATP(4-) + octanoate -> adenosine 5'-monophosphate(2-) + Octanoyl-ACP (n-C8:0ACP) + diphosphate(3-)  (cytosol)
   Genes: CNLHDLOB_01155 and CNLHDLOB_02852

61. 3-oxoacyl-[acyl-carrier-protein] synthase (n-C10:0)
   hydron + Malonyl-[acyl-carrier protein] + Octanoyl-ACP (n-C8:0ACP) -> 3-Oxodecanoyl-[acyl-carrier protein] + Acyl carrier protein + carbon dioxide  (cytosol)
   Genes: CNLHDLOB_02386 or CNLHDLOB_01156

62. 3-oxoacyl-[acyl-carrier-protein] reductase (n-C10:0)
   3-Oxodecanoyl-[acyl-carrier protein] + hydron + NADPH(4-) <-> (R)-3-Hydroxydecanoyl-[acyl-carrier protein] + NADP(3-)  (cytosol)
   Genes: CNLHDLOB_01154

63. 3-hydroxyacyl-[acyl-carrier-protein] dehydratase (n-C10:0)
   (R)-3-Hydroxydecanoyl-[acyl-carrier protein] -> water + Trans-Dec-2-enoyl-[acyl-carrier protein]  (cytosol)
   Genes: CNLHDLOB_01017 or CNLHDLOB_00175

64. Trans-2-decenoyl-ACP isomerase
   Trans-Dec-2-enoyl-[acyl-carrier protein] <-> Cis-dec-3-enoyl-[acyl-carrier protein] (n-C10:1)  (cytosol)
   Genes: CNLHDLOB_01017

65. 3-oxoacyl-[acyl-carrier-protein] synthase (n-C12:1)
   Cis-dec-3-enoyl-[acyl-carrier protein] (n-C10:1) + hydron + Malonyl-[acyl-carrier protein] -> 3-oxo-cis-dodec-5-enoyl-[acyl-carrier protein] + Acyl carrier protein + carbon dioxide  (cytosol)
   Genes: CNLHDLOB_02386

66. 3-oxoacyl-[acyl-carrier-protein] reductase (n-C12:1)
   3-oxo-cis-dodec-5-enoyl-[acyl-carrier protein] + hydron + NADPH(4-) -> (R)-3-hydroxy-cis-dodec-5-enoyl-[acyl-carrier protein] + NADP(3-)  (cytosol)
   Genes: CNLHDLOB_01154

67. 3-hydroxyacyl-[acyl-carrier-protein] dehydratase (n-C12:1)
   (R)-3-hydroxy-cis-dodec-5-enoyl-[acyl-carrier protein] -> water + Trans-3-cis-5-dodecenoyl-[acyl-carrier protein]  (cytosol)
   Genes: CNLHDLOB_01017 or CNLHDLOB_00175

68. Enoyl-[acyl-carrier-protein] reductase (NADPH) (n-C12:1)
   hydron + NADPH(4-) + Trans-3-cis-5-dodecenoyl-[acyl-carrier protein] -> Cis-dodec-5-enoyl-[acyl-carrier protein] (n-C12:1) + NADP(3-)  (cytosol)
   Genes: CNLHDLOB_01394

69. 3-oxoacyl-[acyl-carrier-protein] synthase (n-C14:1)
   Cis-dodec-5-enoyl-[acyl-carrier protein] (n-C12:1) + hydron + Malonyl-[acyl-carrier protein] -> 3-oxo-cis-myristol-7-eoyl-[acyl-carrier protein] + Acyl carrier protein + carbon dioxide  (cytosol)
   Genes: CNLHDLOB_02386

70. 3-oxoacyl-[acyl-carrier-protein] reductase (n-C14:1)
   3-oxo-cis-myristol-7-eoyl-[acyl-carrier protein] + hydron + NADPH(4-) -> (R)-3-hydroxy-cis-myristol-7-eoyl-[acyl-carrier protein] + NADP(3-)  (cytosol)
   Genes: CNLHDLOB_01154

71. 3-hydroxyacyl-[acyl-carrier-protein] dehydratase (n-C14:1)
   (R)-3-hydroxy-cis-myristol-7-eoyl-[acyl-carrier protein] -> water + Trans-3-cis-7-myristoleoyl-[acyl-carrier protein]  (cytosol)
   Genes: CNLHDLOB_01017 or CNLHDLOB_00175

72. Enoyl-[acyl-carrier-protein] reductase (NADPH) (n-C14:1)
   hydron + NADPH(4-) + Trans-3-cis-7-myristoleoyl-[acyl-carrier protein] -> NADP(3-) + Cis-tetradec-7-enoyl-[acyl-carrier protein] (n-C14:1)  (cytosol)
   Genes: CNLHDLOB_01394

73. Glycerol-3-phosphate acyltransferase (C14:1)
   sn-glycerol 3-phosphate(2-) + Cis-tetradec-7-enoyl-[acyl-carrier protein] (n-C14:1) -> 1-tetradec-7-enoyl-sn-glycerol 3-phosphate + Acyl carrier protein  (cytosol)
   Genes: CNLHDLOB_01155 and CNLHDLOB_04226

74. 1-tetradec-7-enoyl-sn-glycerol 3-phosphate O-acyltransferase (n-C14:1)
   1-tetradec-7-enoyl-sn-glycerol 3-phosphate + Cis-tetradec-7-enoyl-[acyl-carrier protein] (n-C14:1) -> Acyl carrier protein + 1,2-ditetradec-7-enoyl-sn-glycerol 3-phosphate  (cytosol)
   Genes: CNLHDLOB_03135

75. Acyl-[acyl-carrier-protein] synthetase  (n-C18:0)
   Acyl carrier protein + ATP(4-) + octadecanoate -> adenosine 5'-monophosphate(2-) + Octadecanoyl-ACP (n-C18:0ACP) + diphosphate(3-)  (cytosol)
   Genes: CNLHDLOB_01155 and CNLHDLOB_02852

76. Glycerol-3-phosphate acyltransferase (C18:0)
   sn-glycerol 3-phosphate(2-) + Octadecanoyl-ACP (n-C18:0ACP) -> 1-stearoyl-sn-glycero-3-phosphate(2-) + Acyl carrier protein  (cytosol)
   Genes: CNLHDLOB_01155 and CNLHDLOB_04226

77. 1-octadecanoyl-sn-glycerol 3-phosphate O-acyltransferase (n-C18:0)
   1-stearoyl-sn-glycero-3-phosphate(2-) + Octadecanoyl-ACP (n-C18:0ACP) -> Acyl carrier protein + 1,2-dioctadecanoyl-sn-glycerol 3-phosphate  (cytosol)
   Genes: CNLHDLOB_03135

78. Acyl-[acyl-carrier-protein] synthetase  (n-C12:0)
   Acyl carrier protein + ATP(4-) + dodecanoate -> adenosine 5'-monophosphate(2-) + Dodecanoyl-ACP (n-C12:0ACP) + diphosphate(3-)  (cytosol)
   Genes: CNLHDLOB_01155 and CNLHDLOB_02852

79. 1-tetradecanoyl-sn-glycerol 3-phosphate O-acyltransferase (n-C12:0)
   1-lauroyl-sn-glycerol 3-phosphate(2-) + Dodecanoyl-ACP (n-C12:0ACP) -> Acyl carrier protein + 1,2-didodecanoyl-sn-glycerol 3-phosphate  (cytosol)
   Genes: CNLHDLOB_03135

80. Phosphatidate phosphatase (n-C12:0)
   water + 1,2-didodecanoyl-sn-glycerol 3-phosphate -> 1,2-dilauroyl-sn-glycerol + hydrogenphosphate  (cytosol)
   Genes: CNLHDLOB_01383

81. Diacylglycerol kinase (n-C12:0)
   1,2-dilauroyl-sn-glycerol + ATP(4-) -> ADP(3-) + hydron + 1,2-didodecanoyl-sn-glycerol 3-phosphate  (cytosol)
   Genes: CNLHDLOB_04227

82. CDP-diacylglycerol synthetase (n-C12:0)
   CTP(4-) + hydron + 1,2-didodecanoyl-sn-glycerol 3-phosphate -> CDP-1,2-didodecanoylglycerol + diphosphate(3-)  (cytosol)
   Genes: CNLHDLOB_01486

83. Phosphatidylglycerol synthase (n-C12:0)
   CDP-1,2-didodecanoylglycerol + sn-glycerol 3-phosphate(2-) -> cytidine 5'-monophosphate(2-) + hydron + Phosphatidylglycerophosphate (didodecanoyl, n-C12:0)  (cytosol)
   Genes: CNLHDLOB_01958

84. Phosphatidylglycerol phosphate phosphatase (n-C14:0)
   water + Phosphatidylglycerophosphate (didodecanoyl, n-C12:0) -> Phosphatidylglycerol (didodecanoyl, n-C12:0) + hydrogenphosphate  (cytosol)
   Genes: CNLHDLOB_00490 or CNLHDLOB_01383

85. Lysophospholipase L2 (acyltransferase, 2-acyl-glycerophosphoglycerol, n-C12:0)
   2-Acyl-sn-glycero-3-phosphoglycerol (n-C12:0) + Phosphatidylglycerol (didodecanoyl, n-C12:0) -> Acyl phosphatidylglycerol (n-C12:0) + sn-glycero-3-phosphoglycerol(1-)  (cytosol)
   Genes: CNLHDLOB_03955

86. Lysophospholipase L2 (acyltransferase, 2-acyl-glycerophosphoethanolamine, n-C12:0)
   2-Acyl-sn-glycero-3-phosphoethanolamine (n-C12:0) + Phosphatidylglycerol (didodecanoyl, n-C12:0) -> Acyl phosphatidylglycerol (n-C12:0) + glycerophosphatidylethanolamine  (cytosol)
   Genes: CNLHDLOB_03955

87. FAD reductase
   Flavin adenine dinucleotide oxidized + hydron + NADH(2-) -> FADH2(2-) + NAD(1-)  (cytosol)
   Genes: CNLHDLOB_03972

88. Fe(III) reduction
   FADH2(2-) + 2 iron(3+) -> Flavin adenine dinucleotide oxidized + 2 iron(2+) + 2 hydron  (cytosol)
   Genes: CNLHDLOB_03972

89. Sirohydrochlorin ferrochelatase
   iron(2+) + Sirohydrochlorin -> 3 hydron + siroheme(8-)  (cytosol)
   Genes: CNLHDLOB_03490

90. FMN reductase
   FMN + hydron + NADPH(4-) -> FMNH2(2-) + NADP(3-)  (cytosol)
   Genes: CNLHDLOB_03972 or CNLHDLOB_01000 or (CNLHDLOB_02779 and CNLHDLOB_02778)

91. FMNH2-dependent monooxygenase
   FMNH2(2-) + isethionate + dioxygen -> FMN + (Z)-1,2-ethenediol + water + hydron + sulfite  (cytosol)
   Genes: CNLHDLOB_00998

92. Acid phosphatase (FMN)
   FMN + water -> hydrogenphosphate + riboflavin  (cytosol)
   Genes: CNLHDLOB_03943 or CNLHDLOB_00518 or CNLHDLOB_00907

93. Riboflavin kinase
   ATP(4-) + riboflavin -> ADP(3-) + FMN + hydron  (cytosol)
   Genes: CNLHDLOB_00023

94. FMN reductase
   FMN + hydron + NADH(2-) -> FMNH2(2-) + NAD(1-)  (cytosol)
   Genes: CNLHDLOB_01000 or CNLHDLOB_03972

95. FMNH2-dependent monooxygenase (ethanesulfonate)
   ethanesulfonate + FMNH2(2-) + dioxygen -> acetaldehyde + FMN + water + hydron + sulfite  (cytosol)
   Genes: CNLHDLOB_00998

96. 5,10-methylenetetrahydrofolate reductase (NADH)
   2 hydron + (6R)-5,10-methylenetetrahydrofolate(2-) + NADH(2-) -> 5-Methyltetrahydrofolate + NAD(1-)  (cytosol)
   Genes: CNLHDLOB_04123

97. Methionine synthase
   5-Methyltetrahydrofolate + L-homocysteine zwitterion -> hydron + L-methionine + (6S)-5,6,7,8-tetrahydrofolate(2-)  (cytosol)
   Genes: CNLHDLOB_04201 or CNLHDLOB_03959

98. Beta-ketoacyl-ACP synthase (2)
   acetyl-CoA(4-) + hydron + Malonyl-[acyl-carrier protein] -> Acetoacetyl-ACP + carbon dioxide + coenzyme A(4-)  (cytosol)
   Genes: CNLHDLOB_01152

99. 3-oxoacyl-[acyl-carrier-protein] reductase (n-C4:0)
   Acetoacetyl-ACP + hydron + NADPH(4-) <-> (3R)-3-Hydroxyacyl-[acyl-carrier protein] + NADP(3-)  (cytosol)
   Genes: CNLHDLOB_01154

100. 3-hydroxyacyl-[acyl-carrier-protein] dehydratase (n-C4:0)
   (3R)-3-Hydroxyacyl-[acyl-carrier protein] -> But-2-enoyl-[acyl-carrier protein] + water  (cytosol)
   Genes: CNLHDLOB_01017 or CNLHDLOB_00175

101. Enoyl-[acyl-carrier-protein] reductase (NADPH) (n-C4:0)
   But-2-enoyl-[acyl-carrier protein] + hydron + NADPH(4-) -> Butyryl-ACP (n-C4:0ACP) + NADP(3-)  (cytosol)
   Genes: CNLHDLOB_01394

102. 3-oxoacyl-[acyl-carrier-protein] synthase (n-C6:0)
   Butyryl-ACP (n-C4:0ACP) + hydron + Malonyl-[acyl-carrier protein] -> 3-Oxohexanoyl-[acyl-carrier protein] + Acyl carrier protein + carbon dioxide  (cytosol)
   Genes: CNLHDLOB_01156 or CNLHDLOB_02386

103. 3-oxoacyl-[acyl-carrier-protein] reductase (n-C6:0)
   3-Oxohexanoyl-[acyl-carrier protein] + hydron + NADPH(4-) <-> (R)-3-Hydroxyhexanoyl-[acyl-carrier protein] + NADP(3-)  (cytosol)
   Genes: CNLHDLOB_01154

104. 3-hydroxyacyl-[acyl-carrier-protein] dehydratase (n-C6:0)
   (R)-3-Hydroxyhexanoyl-[acyl-carrier protein] -> water + Trans-Hex-2-enoyl-[acyl-carrier protein]  (cytosol)
   Genes: CNLHDLOB_01017 or CNLHDLOB_00175

105. Enoyl-[acyl-carrier-protein] reductase (NADPH) (n-C6:0)
   hydron + NADPH(4-) + Trans-Hex-2-enoyl-[acyl-carrier protein] -> Hexanoyl-ACP (n-C6:0ACP) + NADP(3-)  (cytosol)
   Genes: CNLHDLOB_01394

106. 3-oxoacyl-[acyl-carrier-protein] synthase (n-C8:0)
   hydron + Hexanoyl-ACP (n-C6:0ACP) + Malonyl-[acyl-carrier protein] -> 3-Oxooctanoyl-[acyl-carrier protein] + Acyl carrier protein + carbon dioxide  (cytosol)
   Genes: CNLHDLOB_02386 or CNLHDLOB_01156

107. 3-oxoacyl-[acyl-carrier-protein] reductase (n-C8:0)
   3-Oxooctanoyl-[acyl-carrier protein] + hydron + NADPH(4-) <-> (R)-3-Hydroxyoctanoyl-[acyl-carrier protein] + NADP(3-)  (cytosol)
   Genes: CNLHDLOB_01154

108. 3-hydroxyacyl-[acyl-carrier-protein] dehydratase (n-C8:0)
   (R)-3-Hydroxyoctanoyl-[acyl-carrier protein] -> water + Trans-Oct-2-enoyl-[acyl-carrier protein]  (cytosol)
   Genes: CNLHDLOB_01017 or CNLHDLOB_00175

109. Enoyl-[acyl-carrier-protein] reductase (NADPH) (n-C8:0)
   hydron + NADPH(4-) + Trans-Oct-2-enoyl-[acyl-carrier protein] -> NADP(3-) + Octanoyl-ACP (n-C8:0ACP)  (cytosol)
   Genes: CNLHDLOB_01394

110. Fatty-acyl-ACP hydrolase
   water + Octanoyl-ACP (n-C8:0ACP) -> Acyl carrier protein + hydron + octanoate  (cytosol)
   Genes: CNLHDLOB_00476

111. CDP-diacylglycerol synthetase (n-C16:1)
   CTP(4-) + hydron + 1,2-dihexadec-9-enoyl-sn-glycerol 3-phosphate -> CDP-1,2-dihexadec-9-enoylglycerol + diphosphate(3-)  (cytosol)
   Genes: CNLHDLOB_00170

112. CDP-Diacylglycerol pyrophostatase (n-C16:1)
   CDP-1,2-dihexadec-9-enoylglycerol + water -> cytidine 5'-monophosphate(2-) + 2 hydron + 1,2-dihexadec-9-enoyl-sn-glycerol 3-phosphate  (cytosol)
   Genes: CNLHDLOB_04100

113. Phosphatidate phosphatase (n-C16:1)
   water + 1,2-dihexadec-9-enoyl-sn-glycerol 3-phosphate -> 1,2-di-palmitoleoyl-2-sn-glycerol + hydrogenphosphate  (cytosol)
   Genes: CNLHDLOB_01383

114. Diacylglycerol kinase (n-C16:1)
   1,2-di-palmitoleoyl-2-sn-glycerol + ATP(4-) -> ADP(3-) + hydron + 1,2-dihexadec-9-enoyl-sn-glycerol 3-phosphate  (cytosol)
   Genes: CNLHDLOB_04227

115. Ribonucleoside-diphosphate reductase (ADP) (glutaredoxin)
   ADP(3-) + Glutaredoxin (reduced) -> dADP(3-) + Glutaredoxin (oxidized) + water  (cytosol)
   Genes: (CNLHDLOB_02689 and CNLHDLOB_02690 and CNLHDLOB_01124) or (CNLHDLOB_02689 and CNLHDLOB_02690 and CNLHDLOB_03738) or (CNLHDLOB_00912 and CNLHDLOB_02689 and CNLHDLOB_02690) or (CNLHDLOB_02689 and CNLHDLOB_02690 and CNLHDLOB_01701)

116. Glutaredoxin reductase
   Glutaredoxin (oxidized) + 2 glutathionate(1-) -> Glutaredoxin (reduced) + glutathione disulfide(2-)  (cytosol)
   Genes: CNLHDLOB_01124 or CNLHDLOB_03738 or CNLHDLOB_01701 or CNLHDLOB_00912

117. Ribonucleoside-diphosphate reductase (CDP) (glutaredoxin)
   CDP(3-) + Glutaredoxin (reduced) -> dCDP(3-) + Glutaredoxin (oxidized) + water  (cytosol)
   Genes: (CNLHDLOB_00912 and CNLHDLOB_02689 and CNLHDLOB_02690) or (CNLHDLOB_02689 and CNLHDLOB_02690 and CNLHDLOB_03738) or (CNLHDLOB_02689 and CNLHDLOB_02690 and CNLHDLOB_01124) or (CNLHDLOB_02689 and CNLHDLOB_02690 and CNLHDLOB_01701)

118. Ribonucleoside-diphosphate reductase (UDP) (glutaredoxin)
   Glutaredoxin (reduced) + UDP(3-) -> dUDP(3-) + Glutaredoxin (oxidized) + water  (cytosol)
   Genes: (CNLHDLOB_00912 and CNLHDLOB_02689 and CNLHDLOB_02690) or (CNLHDLOB_02689 and CNLHDLOB_02690 and CNLHDLOB_03738) or (CNLHDLOB_02689 and CNLHDLOB_02690 and CNLHDLOB_01701) or (CNLHDLOB_02689 and CNLHDLOB_02690 and CNLHDLOB_01124)

119. Phosphoadenylyl-sulfate reductase (glutaredoxin)
   Glutaredoxin (reduced) + 3'-phosphonato-5'-adenylyl sulfate(4-) -> Glutaredoxin (oxidized) + 2 hydron + adenosine 3',5'-bismonophosphate(4-) + sulfite  (cytosol)
   Genes: (CNLHDLOB_03738 and CNLHDLOB_02777) or (CNLHDLOB_00912 and CNLHDLOB_02777) or (CNLHDLOB_01124 and CNLHDLOB_02777) or (CNLHDLOB_01701 and CNLHDLOB_02777)

120. CDP-diacylglycerol synthetase (n-C18:1)
   CTP(4-) + hydron + 1,2-dioctadec-11-enoyl-sn-glycerol 3-phosphate -> CDP-1,2-dioctadec-11-enoylglycerol + diphosphate(3-)  (cytosol)
   Genes: CNLHDLOB_00170

121. CDP-Diacylglycerol pyrophostatase (n-C18:1)
   CDP-1,2-dioctadec-11-enoylglycerol + water -> cytidine 5'-monophosphate(2-) + 2 hydron + 1,2-dioctadec-11-enoyl-sn-glycerol 3-phosphate  (cytosol)
   Genes: CNLHDLOB_04100

122. Phosphatidate phosphatase (n-C18:1)
   water + 1,2-dioctadec-11-enoyl-sn-glycerol 3-phosphate -> 1,2-di-[(11Z)-octadecenoyl]glycerol + hydrogenphosphate  (cytosol)
   Genes: CNLHDLOB_01383

123. Diacylglycerol kinase (n-C18:1)
   1,2-di-[(11Z)-octadecenoyl]glycerol + ATP(4-) -> ADP(3-) + hydron + 1,2-dioctadec-11-enoyl-sn-glycerol 3-phosphate  (cytosol)
   Genes: CNLHDLOB_04227

124. Enoyl-[acyl-carrier-protein] reductase (NADH) (n-C14:1)
   hydron + NADH(2-) + Trans-3-cis-7-myristoleoyl-[acyl-carrier protein] -> NAD(1-) + Cis-tetradec-7-enoyl-[acyl-carrier protein] (n-C14:1)  (cytosol)
   Genes: CNLHDLOB_01394

125. Fatty-acyl-ACP hydrolase
   water + Cis-tetradec-7-enoyl-[acyl-carrier protein] (n-C14:1) -> Acyl carrier protein + hydron + myristoleate  (cytosol)
   Genes: CNLHDLOB_00476

126. Enoyl-[acyl-carrier-protein] reductase (NADPH) (n-C18:1)
   hydron + NADPH(4-) + Trans-3-cis-11-vacceoyl-[acyl-carrier protein] -> NADP(3-) + Cis-octadec-11-enoyl-[acyl-carrier protein] (n-C18:1)  (cytosol)
   Genes: CNLHDLOB_01394

127. 3-oxoacyl-[acyl-carrier-protein] reductase (n-C14:0)
   3-Oxotetradecanoyl-[acyl-carrier protein] + hydron + NADPH(4-) <-> (R)-3-Hydroxytetradecanoyl-[acyl-carrier protein] + NADP(3-)  (cytosol)
   Genes: CNLHDLOB_01154

128. UDP-3-O-(3-hydroxymyristoyl)glucosamine acyltransferase
   (R)-3-Hydroxytetradecanoyl-[acyl-carrier protein] + UDP-3-O-[(3R)-3-hydroxytetradecanoyl]-alpha-D-glucosamine(1-) -> Acyl carrier protein + hydron + UDP-2,3-bis(3-hydroxytetradecanoyl)glucosamine  (cytosol)
   Genes: CNLHDLOB_00174

129. UDP-sugar hydrolase
   water + UDP-2,3-bis(3-hydroxytetradecanoyl)glucosamine -> 2 hydron + lipid X(2-) + uridine 5'-monophosphate(2-)  (cytosol)
   Genes: CNLHDLOB_00595

130. CDP-diacylglycerol synthetase (n-C14:0)
   CTP(4-) + hydron + 1,2-dimyrsitoylphosphatidate(2-) -> CDP-1,2-ditetradecanoylglycerol + diphosphate(3-)  (cytosol)
   Genes: CNLHDLOB_00170

131. Phosphatidylserine syntase (n-C14:0)
   CDP-1,2-ditetradecanoylglycerol + L-serine -> cytidine 5'-monophosphate(2-) + hydron + Phosphatidylserine (ditetradecanoyl, n-C14:0)  (cytosol)
   Genes: CNLHDLOB_02631

132. Phosphatidylserine decarboxylase (n-C14:0)
   hydron + Phosphatidylserine (ditetradecanoyl, n-C14:0) -> carbon dioxide + Phosphatidylethanolamine (ditetradecanoyl, n-C14:0)  (cytosol)
   Genes: CNLHDLOB_04426

133. CDP-diacylglycerol synthetase (n-C18:0)
   CTP(4-) + hydron + 1,2-dioctadecanoyl-sn-glycerol 3-phosphate -> CDP-1,2-dioctadecanoylglycerol + diphosphate(3-)  (cytosol)
   Genes: CNLHDLOB_00170

134. Phosphatidylglycerol synthase (n-C18:0)
   CDP-1,2-dioctadecanoylglycerol + sn-glycerol 3-phosphate(2-) -> cytidine 5'-monophosphate(2-) + hydron + Phosphatidylglycerophosphate (dioctadecanoyl, n-C18:0)  (cytosol)
   Genes: CNLHDLOB_01958

135. Phosphatidylglycerol phosphate phosphatase (n-C18:0)
   water + Phosphatidylglycerophosphate (dioctadecanoyl, n-C18:0) -> Phosphatidylglycerol (dioctadecanoyl, n-C18:0) + hydrogenphosphate  (cytosol)
   Genes: CNLHDLOB_00490 or CNLHDLOB_01383

136. Lysophospholipase L2 (acyltransferase, 2-acyl-glycerophosphoglycerol, n-C18:0)
   2-Acyl-sn-glycero-3-phosphoglycerol (n-C18:0) + Phosphatidylglycerol (dioctadecanoyl, n-C18:0) -> Acyl phosphatidylglycerol (n-C18:0) + sn-glycero-3-phosphoglycerol(1-)  (cytosol)
   Genes: CNLHDLOB_03955

137. Lysophospholipase L2 (acyltransferase, 2-acyl-glycerophosphoethanolamine, n-C18:0)
   2-octadecanoyl-sn-glycero-3-phosphoethanolamine + Phosphatidylglycerol (dioctadecanoyl, n-C18:0) -> Acyl phosphatidylglycerol (n-C18:0) + glycerophosphatidylethanolamine  (cytosol)
   Genes: CNLHDLOB_03955

138. CDP-diacylglycerol synthetase (n-C14:1)
   CTP(4-) + hydron + 1,2-ditetradec-7-enoyl-sn-glycerol 3-phosphate -> CDP-1,2-ditetradec-7-enoylglycerol + diphosphate(3-)  (cytosol)
   Genes: CNLHDLOB_00170

139. CDP-Diacylglycerol pyrophostatase (n-C14:1)
   CDP-1,2-ditetradec-7-enoylglycerol + water -> cytidine 5'-monophosphate(2-) + 2 hydron + 1,2-ditetradec-7-enoyl-sn-glycerol 3-phosphate  (cytosol)
   Genes: CNLHDLOB_04100

140. Phosphatidate phosphatase (n-C14:1)
   water + 1,2-ditetradec-7-enoyl-sn-glycerol 3-phosphate -> 1,2-di-(7Z-tetradecenoyl)-sn-glycerol + hydrogenphosphate  (cytosol)
   Genes: CNLHDLOB_01383

141. Diacylglycerol kinase (n-C14:1)
   1,2-di-(7Z-tetradecenoyl)-sn-glycerol + ATP(4-) -> ADP(3-) + hydron + 1,2-ditetradec-7-enoyl-sn-glycerol 3-phosphate  (cytosol)
   Genes: CNLHDLOB_04227

142. Enoyl-[acyl-carrier-protein] reductase (NADH) (n-C18:0)
   hydron + NADH(2-) + Trans-octadec-2-enoyl-[acyl-carrier protein] -> NAD(1-) + Octadecanoyl-ACP (n-C18:0ACP)  (cytosol)
   Genes: CNLHDLOB_01394

143. Acyl-(acyl carrier protein):phosphate acyltransferase (C18:0)
   hydron + Octadecanoyl-ACP (n-C18:0ACP) + hydrogenphosphate -> Acyl carrier protein + Octadecanoyl-phosphate (n-C18:0)  (cytosol)
   Genes: CNLHDLOB_01155 and CNLHDLOB_01151

144. Acyl-phosphate:glycerol-3-phosphate acyltransferase (C18:0)
   sn-glycerol 3-phosphate(2-) + Octadecanoyl-phosphate (n-C18:0) -> 1-stearoyl-sn-glycero-3-phosphate(2-) + hydron + hydrogenphosphate  (cytosol)
   Genes: CNLHDLOB_03175